One subsystem of Physcomitrella_patens_SEED_model (dengxiao01/model_contorl), a genome-scale metabolic model of Physcomitrium patens: 3 reactions.
The model file names no subsystems; reactions are grouped by the subsystem or pathway that their identifiers have in BiGG, VMH, KEGG or MetaCyc, so a group may be only a fragment of its pathway.

1. RXN-91, EC 2.4.1.-
   UDP-glucose + Ferulaldehyde <=> UDP + 2-methoxy-4-[(1E)-3-oxoprop-1-en-1-yl]phenyl beta-D-glucopyranoside  (cytosol_0)
   Genes: unknown gene

2. RXN-92, EC 2.4.1.-
   UDP-glucose + Sinapaldehyde <=> UDP + (E)-sinapaldehyde glucopyranoside  (cytosol_0)
   Genes: unknown gene

3. RXN-95, EC 2.4.1.-
   UDP-glucose + Dihydroconiferyl alcohol <=> UDP + dihydroconiferyl alcohol glucoside  (cytosol_0)
   Genes: unknown gene

Subsystem: monolignol glucosides biosynthesis